AGORA2 Escherichia coli str clone D i2: Peptide metabolism
Organism: Escherichia coli str clone D i2
18 reactions and 8 genes.

- L-alanyl-L-aspartate + H2O ⇌ L-alanine + L-aspartate in the cytosol. Hydrolysis of L-alanyl-L-aspartate (EC 3.4.11.23), encoded by I02_RS00910 or I02_RS23935 or I02_RS13475 or I02_RS04860 or I02_RS01780 or I02_RS04340 or I02_RS14075 or (I02_RS04340 or I02_RS24370).
- L-alanyl-L-glutamine + H2O ⇌ L-alanine + L-glutamine in the cytosol. Hydrolysis of L-alanyl-L-glutamine (EC 3.4.11.23), encoded by I02_RS00910 or I02_RS23935 or I02_RS13475 or I02_RS04860 or I02_RS01780 or I02_RS04340 or I02_RS14075 or (I02_RS04340 or I02_RS24370).
- L-alanyl-L-glutamate + H2O ⇌ L-alanine + L-glutamate in the cytosol. Hydrolysis of L-alanyl-L-glutamate (EC 3.4.11.23), encoded by I02_RS00910 or I02_RS23935 or I02_RS13475 or I02_RS04860 or I02_RS01780 or I02_RS04340 or I02_RS14075 or (I02_RS04340 or I02_RS24370).
- L-alanylglycine + H2O ⇌ L-alanine + Glycine in the cytosol. Hydrolysis of L-alanylglycine (EC 3.4.11.23), encoded by I02_RS00910 or I02_RS23935 or I02_RS13475 or I02_RS04860 or I02_RS01780 or I02_RS04340 or I02_RS14075 or (I02_RS24370 or I02_RS04340).
- L-alanyl-L-histidine + H2O ⇌ L-alanine + L-histidine in the cytosol. Hydrolysis of L-alanyl-L-histidine (EC 3.4.11.23), encoded by I02_RS00910 or I02_RS23935 or I02_RS13475 or I02_RS04860 or I02_RS01780 or I02_RS04340 or I02_RS14075 or (I02_RS04340 or I02_RS24370).
- L-alanyl-L-leucine + H2O ⇌ L-alanine + L-leucine in the cytosol. Hydrolysis of L-alanyl-L-leucine (EC 3.4.11.23), encoded by I02_RS00910 or I02_RS23935 or I02_RS13475 or I02_RS04860 or I02_RS01780 or I02_RS04340 or I02_RS14075 or (I02_RS24370 or I02_RS04340).
- L-alanyl-L-threonine + H2O ⇌ L-alanine + L-threonine in the cytosol. Hydrolysis of L-alanyl-L-threonine (EC 3.4.11.23), encoded by I02_RS00910 or I02_RS23935 or I02_RS13475 or I02_RS04860 or I02_RS01780 or I02_RS04340 or I02_RS14075 or (I02_RS04340 or I02_RS24370).
- H2O + L-methionyl-L-alanine ⇌ L-alanine + L-methionine in the cytosol. Hydrolysis of L-methionyl-L-alanine (EC 3.4.11.23), encoded by I02_RS00910 or I02_RS23935 or I02_RS13475 or I02_RS04860 or I02_RS01780 or I02_RS04340 or I02_RS14075 or (I02_RS24370 or I02_RS04340).
- Glycyl-L-methionine + H2O ⇌ Glycine + L-methionine in the cytosol. Hydrolysis of Glycyl-L-methionine (EC 3.4.11.23), encoded by I02_RS00910 or I02_RS23935 or I02_RS13475 or I02_RS04860 or I02_RS01780 or I02_RS04340 or I02_RS14075 or (I02_RS24370 or I02_RS04340).
- Glycyl-L-asparagine + H2O ⇌ L-asparagine + Glycine in the cytosol. Hydrolysis of Glycyl-L-asparagine (EC 3.4.11.23), encoded by I02_RS00910 or I02_RS23935 or I02_RS13475 or I02_RS04860 or I02_RS01780 or I02_RS04340 or I02_RS14075 or (I02_RS24370 or I02_RS04340).
- Glycyl-L-aspartate + H2O ⇌ L-aspartate + Glycine in the cytosol. Hydrolysis of Glycyl-L-aspartate (EC 3.4.11.23), encoded by I02_RS00910 or I02_RS23935 or I02_RS13475 or I02_RS04860 or I02_RS01780 or I02_RS04340 or I02_RS14075 or (I02_RS24370 or I02_RS04340).
- Glycyl-L-glutamine + H2O ⇌ L-glutamine + Glycine in the cytosol. Hydrolysis of Glycyl-L-glutamine (EC 3.4.11.23), encoded by I02_RS00910 or I02_RS23935 or I02_RS13475 or I02_RS04860 or I02_RS01780 or I02_RS04340 or I02_RS14075 or (I02_RS24370 or I02_RS04340).
- Glycyl-L-glutamate + H2O ⇌ L-glutamate + Glycine in the cytosol. Hydrolysis of Glycyl-L-glutamate (EC 3.4.11.23), encoded by I02_RS00910 or I02_RS23935 or I02_RS13475 or I02_RS04860 or I02_RS01780 or I02_RS04340 or I02_RS14075 or (I02_RS04340 or I02_RS24370).
- Glycylleucine + H2O ⇌ Glycine + L-leucine in the cytosol. Hydrolysis of Glycylleucine (EC 3.4.11.2), encoded by I02_RS00910 or I02_RS23935 or I02_RS13475 or I02_RS04860 or I02_RS01780 or I02_RS04340 or I02_RS14075 or (I02_RS24370 or I02_RS04340).
- Glycylphenylalanine + H2O ⇌ Glycine + L-phenylalanine in the cytosol. Hydrolysis of Glycylphenylalanine (EC 3.4.11.2), encoded by I02_RS00910 or I02_RS23935 or I02_RS13475 or I02_RS04860 or I02_RS01780 or I02_RS04340 or I02_RS14075 or (I02_RS24370 or I02_RS04340).
- Glycylproline + H2O ⇌ Glycine + L-proline in the cytosol. Hydrolysis of Prolylglycine (EC 3.4.13.18), encoded by I02_RS00910 or I02_RS23935 or I02_RS13475 or I02_RS04860 or I02_RS01780 or I02_RS04340 or I02_RS14075 or (I02_RS04340 or I02_RS24370).
- Glycyl-L-tyrosine + H2O ⇌ Glycine + L-tyrosine in the cytosol. Hydrolysis of Glycyl-L-tyrosine (EC 3.4.11.23), encoded by I02_RS00910 or I02_RS23935 or I02_RS13475 or I02_RS04860 or I02_RS01780 or I02_RS04340 or I02_RS14075 or (I02_RS24370 or I02_RS04340).
- Gly-Cys + H2O → L-cysteine + Glycine in the cytosol. Gly-Cys aminopeptidase, encoded by I02_RS00910 or I02_RS23935 or I02_RS13475 or I02_RS04860 or I02_RS01780 or I02_RS04340 or I02_RS14075 or (I02_RS24370 or I02_RS04340).

Genes: I02_RS00910, I02_RS23935, I02_RS13475, I02_RS04860, I02_RS01780, I02_RS04340, I02_RS14075, I02_RS24370